One subsystem of iEC1364_W_unique_nar7glu (ivanmm25/FLYCOP_tools), a genome-scale metabolic model of an organism or community that the file does not name: 227 reactions and 179 genes (part 1 of 2).
The model file names no subsystems; reactions are grouped by the subsystem or pathway that their identifiers have in BiGG, VMH, KEGG or MetaCyc, so a group may be only a fragment of its pathway.

- CoA + Apoprotein => H+ + Acyl carrier protein + Adenosine 3',5'-bisphosphate in the cytosol. Acyl-carrier protein synthase (EC 2.7.8.7), encoded by ECW_m3736 or ECW_m2791.
- L-Glutamine + Chorismate => L-Glutamate + 4-amino-4-deoxychorismate in the cytosol. 4-amino-4-deoxychorismate synthase (EC 2.6.1.85), encoded by ECW_m3616 and ECW_m1982.
- 4-amino-4-deoxychorismate => H+ + Pyruvate + 4-Aminobenzoate in the cytosol. 4-aminobenzoate synthase (EC 4.1.3.38), encoded by ECW_m1204.
- 4-Aminobenzoate + 6-hydroxymethyl-dihydropterin pyrophosphate => Diphosphate + Dihydropteroate in the cytosol. Dihydropteroate synthase (EC 2.5.1.15), encoded by ECW_m3449.
- L-Glutamate + ATP + Dihydropteroate => ADP + Phosphate + H+ + 7,8-Dihydrofolate in the cytosol. Dihydrofolate synthase (EC 6.3.2.12, 6.3.2.17), encoded by ECW_m2504.
- H+ + NADPH + 7,8-Dihydrofolate <=> NADP+ + 5,6,7,8-Tetrahydrofolate in the cytosol. Dihydrofolate reductase (EC 1.5.1.3), encoded by ECW_m1771 or ECW_m0048.
- H+ + Pyruvate + Glyceraldehyde 3-phosphate => CO2 + 1-deoxy-D-xylulose 5-phosphate in the cytosol. 1-deoxy-D-xylulose 5-phosphate synthase (EC 2.2.1.7), encoded by ECW_m0489.
- H+ + NADPH + 1-deoxy-D-xylulose 5-phosphate => NADP+ + 2-C-methyl-D-erythritol 4-phosphate in the cytosol. 1-deoxy-D-xylulose reductoisomerase (EC 1.1.1.267), encoded by ECW_m0169.
- CTP + H+ + 2-C-methyl-D-erythritol 4-phosphate => Diphosphate + 4-(cytidine 5'-diphospho)-2-C-methyl-D-erythritol in the cytosol. 2-C-methyl-D-erythritol 4-phosphate cytidylyltransferase (EC 2.7.7.60), encoded by ECW_m2953.
- ATP + 4-(cytidine 5'-diphospho)-2-C-methyl-D-erythritol => ADP + H+ + 2-phospho-4-(cytidine 5'-diphospho)-2-C-methyl-D-erythritol in the cytosol. 4-(cytidine 5'-diphospho)-2-C-methyl-D-erythritol kinase (EC 2.7.1.148), encoded by ECW_m1294.
- 2-phospho-4-(cytidine 5'-diphospho)-2-C-methyl-D-erythritol => CMP + 2-C-methyl-D-erythritol 2,4-cyclodiphosphate in the cytosol. 2-C-methyl-D-erythritol 2,4-cyclodiphosphate synthase (EC 4.6.1.12), encoded by ECW_m2952.
- H+ + 2 Flavodoxin reduced + 2-C-methyl-D-erythritol 2,4-cyclodiphosphate => H2O + 1-hydroxy-2-methyl-2-(E)-butenyl 4-diphosphate + 2 Flavodoxin semi oxidized in the cytosol. 2C-methyl-D-erythritol 2,4 cyclodiphosphate dehydratase, encoded by (ECW_m3148 and ECW_m2740) or (ECW_m0737 and ECW_m2740).
- NADH + H+ + 1-hydroxy-2-methyl-2-(E)-butenyl 4-diphosphate => H2O + NAD+ + Dimethylallyl diphosphate in the cytosol. 1-hydroxy-2-methyl-2-(E)-butenyl 4-diphosphate reductase (dmpp) (EC 1.17.1.2), encoded by ECW_m0028.
- Dimethylallyl diphosphate + Isopentenyl diphosphate => Diphosphate + Geranyl diphosphate in the cytosol. Dimethylallyltranstransferase (EC 2.5.1.1), encoded by ECW_m0490.
- Geranyl diphosphate + Isopentenyl diphosphate => Diphosphate + Farnesyl diphosphate in the cytosol. Geranyltranstransferase (EC 2.5.1.10), encoded by ECW_m0490.
- H2O + Protoheme + Farnesyl diphosphate => Heme O + Diphosphate in the cytosol. Heme O synthase (EC 2.5.1.-), encoded by ECW_m0500.
- 5 Isopentenyl diphosphate + Farnesyl diphosphate => 5 Diphosphate + All-trans-Octaprenyl diphosphate in the cytosol. Octaprenyl pyrophosphate synthase (EC 2.5.1.90), encoded by ECW_m3459.
- H+ + 1,4-Dihydroxy-2-naphthoate + All-trans-Octaprenyl diphosphate => 2-Demethylmenaquinol 8 + Diphosphate + CO2 in the cytosol. 1,4-dihydroxy-2-naphthoate octaprenyltransferase (EC 2.5.1.74), encoded by ECW_m4282.
- 2-Demethylmenaquinol 8 + S-Adenosyl-L-methionine => H+ + Menaquinol 8 + S-Adenosyl-L-homocysteine in the cytosol. S-adenosylmethione:2-demthylmenaquinole methyltransferase (menaquinone 8) (EC 2.1.1.163), encoded by ECW_m4135.
- 4-Hydroxybenzoate + All-trans-Octaprenyl diphosphate => Diphosphate + 3-Octaprenyl-4-hydroxybenzoate in the cytosol. Hydroxybenzoate octaprenyltransferase (EC 2.5.1.39), encoded by ECW_m4406.
- H+ + 3-Octaprenyl-4-hydroxybenzoate => CO2 + 2-Octaprenylphenol in the cytosol. Octaprenyl-hydroxybenzoate decarboxylase (EC 4.1.1.98), encoded by ECW_m4143 and ECW_m2500.
- 0.5 O2 + 2-Octaprenylphenol => 2-Octaprenyl-6-hydroxyphenol in the cytosol. 2-Octaprenylphenol hydroxylase, encoded by ECW_m4137.
- 2-Octaprenyl-6-hydroxyphenol + S-Adenosyl-L-methionine => H+ + S-Adenosyl-L-homocysteine + 2-Octaprenyl-6-methoxyphenol in the cytosol. 2-octaprenyl-6-hydroxyphenol methylase (EC 2.1.1.222), encoded by ECW_m2427.
- 0.5 O2 + 2-Octaprenyl-6-methoxyphenol => 2-Octaprenyl-6-methoxy-1,4-benzoquinol in the cytosol. 2-octaprenyl-6-methoxyphenol hydroxylase, encoded by ECW_m3160.
- S-Adenosyl-L-methionine + 2-Octaprenyl-6-methoxy-1,4-benzoquinol => H+ + S-Adenosyl-L-homocysteine + 2-Octaprenyl-3-methyl-6-methoxy- 1,4-benzoquinol in the cytosol. 2-Octaprenyl-6-methoxy-benzoquinol methylase (EC 2.1.1.201), encoded by ECW_m4135.
- 0.5 O2 + 2-Octaprenyl-3-methyl-6-methoxy- 1,4-benzoquinol => 2-Octaprenyl-3-methyl-5-hydroxy-6-methoxy-1,4-benzoquinol in the cytosol. 2-Octaprenyl-3-methyl-6-methoxy-1,4-benzoquinol hydroxylase, encoded by ECW_m0717.
- S-Adenosyl-L-methionine + 2-Octaprenyl-3-methyl-5-hydroxy-6-methoxy-1,4-benzoquinol => Ubiquinol-8 + H+ + S-Adenosyl-L-homocysteine in the cytosol. 3-Dimethylubiquinonol 3-methyltransferase (EC 2.1.1.64), encoded by ECW_m2427.
- 3 H2O + NAD+ + 2 ATP + 2-Octaprenyl-3-methyl-6-methoxy- 1,4-benzoquinol => 2 ADP + 2 Phosphate + NADH + 3 H+ + 2-Octaprenyl-3-methyl-5-hydroxy-6-methoxy-1,4-benzoquinol in the cytosol. 2-Octaprenyl-3-methyl-6-methoxy-1,4-benzoquinol hydroxylase (anaerobic), no gene assigned.
- 3 H2O + NAD+ + 2 ATP + 2-Octaprenyl-6-methoxyphenol => 2 ADP + 2 Phosphate + NADH + 3 H+ + 2-Octaprenyl-6-methoxy-1,4-benzoquinol in the cytosol. 2-octaprenyl-6-methoxyphenol hydroxylase (anaerobic), no gene assigned.
- 3 H2O + NAD+ + 2 ATP + 2-Octaprenylphenol => 2 ADP + 2 Phosphate + NADH + 2-Octaprenyl-6-hydroxyphenol + 3 H+ in the cytosol. 2-Octaprenylphenol hydroxylase (anaerobic), no gene assigned.
- 8 Isopentenyl diphosphate + Farnesyl diphosphate => Undecaprenyl diphosphate + 8 Diphosphate in the cytosol. Undecaprenyl diphosphate synthase (EC 2.5.1, 2.5.1.31, 2.5.1.), encoded by ECW_m0170.
- Isopentenyl diphosphate <=> Dimethylallyl diphosphate in the cytosol. Isopentenyl-diphosphate D-isomerase (EC 5.3.3.2), encoded by ECW_m3142.
- NADH + H+ + 1-hydroxy-2-methyl-2-(E)-butenyl 4-diphosphate => H2O + NAD+ + Isopentenyl diphosphate in the cytosol. 1-hydroxy-2-methyl-2-(E)-butenyl 4-diphosphate reductase (ipdp) (EC 1.17.1.2), encoded by ECW_m0028.
- NADH + 2-C-methyl-D-erythritol 2,4-cyclodiphosphate => H2O + NAD+ + 1-hydroxy-2-methyl-2-(E)-butenyl 4-diphosphate in the cytosol. 2C-methyl-D-erythritol 2,4 cyclodiphosphate dehydratase, encoded by ECW_m2740.
- NAD+ + O-Phospho-4-hydroxy-L-threonine + 1-deoxy-D-xylulose 5-phosphate => 2 H2O + Phosphate + NADH + H+ + CO2 + Pyridoxine 5'-phosphate in the cytosol. Pyridoxine 5'-phosphate synthase, encoded by ECW_m0052 and ECW_m2792.
- NAD+ + Pyridoxine 5'-phosphate => NADH + Pyridoxal 5'-phosphate + H+ in the cytosol. Pyridoxine 5'-phosphate oxidase (anaerboic, no gene assigned.
- Pyridoxal 5'-phosphate + D-Alanine => Pyruvate + Pyridoxamine 5'-phosphate in the cytosol. D-alanine transaminase, encoded by ECW_m2777 or ECW_m0979.
- H2O + Pyridoxamine 5'-phosphate => Phosphate + Pyridoxamine in the cytosol. Hypothetical enyme (EC 3.1.3.74), no gene assigned.
- ATP + Pyridoxamine => ADP + H+ + Pyridoxamine 5'-phosphate in the cytosol. Pyridoxamine kinase (EC 2.7.1.35), encoded by ECW_m2647.
- H2O + O2 + Pyridoxamine 5'-phosphate => Ammonium + Pyridoxal 5'-phosphate + Hydrogen peroxide in the cytosol. Pyridoxamine 5'-phosphate oxidase (EC 1.4.3.5), encoded by ECW_m1806.
- Pyridoxal 5'-phosphate + L-Alanine => Pyruvate + Pyridoxamine 5'-phosphate in the cytosol. Alanine transaminase, encoded by ECW_m0979 or ECW_m2777.
- H2O + Pyridoxal 5'-phosphate => Phosphate + Pyridoxal in the cytosol. Pyridoxal 5-phosphate phosphatase (EC 3.1.3.74), encoded by ECW_m0518 or ECW_m4128 or ECW_m0821.
- ATP + Pyridoxal => ADP + Pyridoxal 5'-phosphate + H+ in the cytosol. Pyridoxal kinase (EC 2.7.1.35), encoded by ECW_m1804 or ECW_m2647.
- O2 + Pyridoxine 5'-phosphate => Pyridoxal 5'-phosphate + Hydrogen peroxide in the cytosol. Pyridoxine 5'-phosphate oxidase (EC 1.4.3.5), encoded by ECW_m1806.
- H2O + Pyridoxine 5'-phosphate => Phosphate + Pyridoxine in the cytosol. Pyridoxine 5-phosphate phosphatase (EC 3.1.3.74), encoded by ECW_m0821.
- ATP + Pyridoxine => ADP + H+ + Pyridoxine 5'-phosphate in the cytosol. Pyridoxine kinase (EC 2.7.1.35), encoded by ECW_m2647.
- H+ + NADPH + ATP + 1-deoxy-D-xylulose 5-phosphate + IscS with bound sulfur + Dehydroglycine => 2 H2O + NADP+ + Diphosphate + AMP + CO2 + IscS sulfur acceptor protein + 4-Methyl-5-(2-phosphoethyl)-thiazole in the cytosol. Thiazole phosphate synthesis, encoded by ECW_m2756 and ECW_m4350 and ECW_m4347 and ECW_m0492 and ECW_m4349.
- H+ + 2-Methyl-4-amino-5-hydroxymethylpyrimidine diphosphate + 4-Methyl-5-(2-phosphoethyl)-thiazole => Diphosphate + Thiamin monophosphate in the cytosol. Thiamine-phosphate diphosphorylase (EC 2.5.1.3), encoded by ECW_m4351.
- ATP + Thiamin monophosphate => ADP + Thiamine diphosphate in the cytosol. Thiamine-phosphate kinase (EC 2.7.4.16), encoded by ECW_m0486.
- H2O + Thiamine diphosphate => Phosphate + H+ + Thiamin monophosphate in the cytosol. Thiamin pyrophosphatase (EC 3.6.1, 3.6.1.-, 3.6.1.15), encoded by ECW_m1242.
- Thiamine diphosphate + H+ + 2-Oxoglutarate => CO2 + Succinate semialdehyde-thiamin diphosphate anion in the cytosol. 2-oxoglutarate decarboxylase (EC 4.1.1.71), encoded by ECW_m2456.
- Isochorismate + Succinate semialdehyde-thiamin diphosphate anion => Thiamine diphosphate + Pyruvate + 2-Succinyl-6-hydroxy-2,4-cyclohexadiene-1-carboxylate in the cytosol. 2-succinyl-6-hydroxy-2,4-cyclohexadiene 1-carboxylate synthase, encoded by ECW_m2456.
- 2-Succinyl-6-hydroxy-2,4-cyclohexadiene-1-carboxylate => H2O + O-Succinylbenzoate in the cytosol. O-succinylbenzoate-CoA synthase (EC 4.2.1.113), encoded by ECW_m2453.
- ATP + CoA + O-Succinylbenzoate => Diphosphate + AMP + O-Succinylbenzoyl-CoA in the cytosol. O-succinylbenzoate-CoA ligase (EC 6.2.1.26), encoded by ECW_m2452.
- H+ + O-Succinylbenzoyl-CoA => H2O + 1,4-dihydroxy-2-napthoyl-CoA in the cytosol. 1,4-dihydroxy-2-napthoyl-CoA synthase, encoded by ECW_m2454.
- H2O + 1,4-dihydroxy-2-napthoyl-CoA => H+ + CoA + 1,4-Dihydroxy-2-naphthoate in the cytosol. 1,4-dihydroxy-2-napthoyl-CoA thioesterase, encoded by ECW_m0791.
- O-Succinylbenzoyl-CoA => CoA + 1,4-Dihydroxy-2-naphthoate in the cytosol. Naphthoate synthase (EC 4.1.3.36), encoded by ECW_m2454.
- ADP + Thiamine diphosphate + H+ => Phosphate + Adenosine thiamine triphosphate in the cytosol. ThDP adenylyl transferase (EC 2.7.7), no gene assigned.
- L-Cysteine + IscS sulfur acceptor protein => L-Alanine + IscS with bound sulfur in the cytosol. ISC Cysteine desulfuration, encoded by ECW_m2756.
- L-Alanine + Pimeloyl-[acyl-carrier protein] => Acyl carrier protein + CO2 + 8-Amino-7-oxononanoate in the cytosol. 8-amino-7-oxononanoate synthase (EC 2.3.1.47), encoded by ECW_m0831.
- S-Adenosyl-L-methionine + 8-Amino-7-oxononanoate <=> S-Adenosyl-4-methylthio-2-oxobutanoate + 7,8-Diaminononanoate in the cytosol. Adenosylmethionine-8-amino-7-oxononanoate transaminase (EC 2.6.1.62), encoded by ECW_m0829.
- ATP + CO2 + 7,8-Diaminononanoate => ADP + Phosphate + 3 H+ + Dethiobiotin in the cytosol. Dethiobiotin synthase (EC 6.3.3.3), encoded by ECW_m0833.
- [2Fe-2S] iron-sulfur cluster + S-Adenosyl-L-methionine + Dethiobiotin => L-Methionine + Biotin + H+ + [2Fe-1S] desulfurated iron-sulfur cluster + 5'-Deoxyadenosine in the cytosol. Biotin synthase, encoded by ECW_m0830.
- [2Fe-1S] desulfurated iron-sulfur cluster + IscU scaffold protein + IscS with bound sulfur => 4 H+ + IscU with bound [2Fe-2S] cluster + IscS sulfur acceptor protein in the cytosol. ISC [2Fe-2S] regeneration, encoded by ECW_m2756 and ECW_m2755.
- 2 Fe2+ + FADH2 + IscU with bound [2Fe-2S] cluster + 2 IscS with bound sulfur => FAD + 6 H+ + 2 IscS sulfur acceptor protein + IscU with two bound [2Fe-2S] clusters in the cytosol. ISC [2Fe-2S] Synthesis II, encoded by ECW_m4108 and ECW_m2756 and ECW_m2755.
- 2 H+ + FADH2 + IscU with two bound [2Fe-2S] clusters => FAD + IscU with bound [4Fe-4S] cluster in the cytosol. ISC [4Fe-4S] Reduction, encoded by ECW_m2755.
- 4 H+ + IscU with bound [4Fe-4S] cluster => [4Fe-4S] iron-sulfur cluster + IscU scaffold protein in the cytosol. ISC [4Fe-4S] Transfer, encoded by ECW_m2754 and ECW_m2755.
- 2 [4Fe-4S] iron-sulfur cluster + 2 H+ + Hydrogen peroxide => 2 H2O + 2 Iron (Fe3+) + 2 [3Fe-4S] damaged iron-sulfur cluster in the cytosol. Iron-sulfur cluster damage (peroxide, spontaneous), spontaneous (no gene).
- Fe2+ + [3Fe-4S] damaged iron-sulfur cluster => [4Fe-4S] iron-sulfur cluster in the cytosol. Iron-sulfur cluster repair, encoded by ECW_m4573.
- 2 [4Fe-4S] iron-sulfur cluster + 2 H+ + 2 Nitric oxide => H2O + 2 Iron (Fe3+) + 2 [3Fe-4S] damaged iron-sulfur cluster + Nitrous oxide in the cytosol. Iron-sulfur cluster damage (nitrous oxide, spontaneous), spontaneous (no gene).
- 2 Iron (Fe3+) + FADH2 => FAD + 2 Fe2+ + 2 H+ in the cytosol. Fe(III) reduction, encoded by ECW_m4144.
- Fe2+ + Protoporphyrin => Protoheme + 2 H+ in the cytosol. Ferrochelatase (EC 4.99.1.1), encoded by ECW_m0547.
- 2 Fe2+ + FADH2 + IscU scaffold protein + 2 IscS with bound sulfur => FAD + 6 H+ + IscU with bound [2Fe-2S] cluster + 2 IscS sulfur acceptor protein in the cytosol. ISC [2Fe-2S] Synthesis, encoded by ECW_m4108 and ECW_m2756 and ECW_m2755.
- 4 H+ + IscU with bound [2Fe-2S] cluster => [2Fe-2S] iron-sulfur cluster + IscU scaffold protein in the cytosol. ISC [2Fe-2S] Transfer, encoded by ECW_m2754 and ECW_m2755.
- H2O + 2 Fe2+ + ATP + FADH2 + 2 SufSE with bound sulfur + SufBCD scaffold complex => ADP + Phosphate + FAD + 7 H+ + SufBCD with bound [2Fe-2S] cluster + 2 SufSE sulfur acceptor complex in the cytosol. SUF [2Fe-2S] Synthesis, encoded by ECW_m4108 and ECW_m1850 and ECW_m1849 and ECW_m1848 and ECW_m1846 and ECW_m1847.
- H2O + 2 Fe2+ + ATP + FADH2 + SufBCD with bound [2Fe-2S] cluster + 2 SufSE with bound sulfur => ADP + Phosphate + FAD + 7 H+ + 2 SufSE sulfur acceptor complex + SufBCD with two bound [2Fe-2S] clusters in the cytosol. SUF [2Fe-2S] Synthesis II, encoded by ECW_m4108 and ECW_m1850 and ECW_m1849 and ECW_m1848 and ECW_m1846 and ECW_m1847.
- 2 H+ + FADH2 + SufBCD with two bound [2Fe-2S] clusters => FAD + SufBCD with bound [4Fe-4S] cluster in the cytosol. SUF [4Fe-4S] Reduction, encoded by ECW_m1850 and ECW_m1849 and ECW_m1848.
- 4 H+ + SufBCD with bound [4Fe-4S] cluster => [4Fe-4S] iron-sulfur cluster + SufBCD scaffold complex in the cytosol. SUF [4Fe-4S] Transfer, encoded by ECW_m1851 and ECW_m1850 and ECW_m1849 and ECW_m1848.
- [4Fe-4S] iron-sulfur cluster + NAD+ + H+ + 2 S-Adenosyl-L-methionine + Octanoate (protein bound) => 2 L-Methionine + [2Fe-2S] iron-sulfur cluster + NADH + 2 Fe2+ + Lipoate (protein bound) + 2 5'-Deoxyadenosine in the cytosol. Lipoate synthase, encoded by ECW_m0682.
- H2O + 5'-Deoxyadenosine => 5'-deoxyribose + Adenine in the cytosol. 5'-deoxyadenosine nuclosidase, encoded by ECW_m0156.
- Fe2+ + Sirohydrochlorin => Siroheme + 3 H+ in the cytosol. Sirohydrochlorin ferrochelatase (EC 4.99.1.4), encoded by ECW_m3624.
- H2O + ATP + [2Fe-1S] desulfurated iron-sulfur cluster + SufSE with bound sulfur + SufBCD scaffold complex => ADP + Phosphate + 5 H+ + SufBCD with bound [2Fe-2S] cluster + SufSE sulfur acceptor complex in the cytosol. SUF [2Fe-2S] regeneration, encoded by ECW_m1850 and ECW_m1849 and ECW_m1848 and ECW_m1846 and ECW_m1847.
- 4 H+ + SufBCD with bound [2Fe-2S] cluster => [2Fe-2S] iron-sulfur cluster + SufBCD scaffold complex in the cytosol. SUF [2Fe-2S] Transfer, encoded by ECW_m1851 and ECW_m1850 and ECW_m1849 and ECW_m1848.
- L-Cysteine + SufSE sulfur acceptor complex => L-Alanine + SufSE with bound sulfur in the cytosol. SUF Cysteine desulfuration, encoded by ECW_m1846 and ECW_m1847.
- H+ + L-Alanine + Pimeloyl-CoA <=> CoA + CO2 + 8-Amino-7-oxononanoate in the cytosol. 8-amino-7-oxononanoate synthase (EC 2.3.1.47), encoded by ECW_m0831.
- S-Adenosyl-L-methionine + Dethiobiotin + Sulfur => L-Methionine + Biotin + H+ + 5'-Deoxyadenosine in the cytosol. Biotin synthase (EC 2.8.1.6), encoded by ECW_m0830.
- NADH + IscS with bound sulfur + MoaD Protein with bound AMP => NAD+ + AMP + IscS sulfur acceptor protein + MoaD Protein with thiocarboxylate in the cytosol. MoaD sulfuration (nadh, assumed), encoded by ECW_m2756 and ECW_m0840.
- Copper + Cyclic pyranopterin monophosphate + 2 MoaD Protein with thiocarboxylate => 5 H+ + Molybdopterin + 2 MoaD Protein with carboxylate in the cytosol. Molybdopterin synthase, encoded by ECW_m0840 and ECW_m0841.
- H+ + ATP + MoaD Protein with carboxylate => Diphosphate + MoaD Protein with bound AMP in the cytosol. Molybdopterin synthase sulfurylase, encoded by ECW_m0884.
- H+ + ATP + Molybdopterin => Diphosphate + Adenylated molybdopterin in the cytosol. Molybdopterin adenylyltransferase (EC 2.7.7.75), encoded by ECW_m0010.
- Adenylated molybdopterin + Molybdenum cofactor => Copper + AMP + Bis-molybdenum cofactor in the cytosol. Bis-molybdenum cofactor synthase, encoded by ECW_m0885.
- H+ + GTP + Bis-molybdenum cofactor => Diphosphate + Bis-molybdopterin mono-guanine dinucleotide in the cytosol. Bis-molybdopterin guanine dinucleotide synthase (single GDP), encoded by ECW_m4157 or (ECW_m4157 and ECW_m4156).
- H+ + GTP + Bis-molybdopterin mono-guanine dinucleotide => Bis-molybdopterin guanine dinucleotide + Diphosphate in the cytosol. Bis-molybdopterin guanine dinucleotide synthase, encoded by ECW_m4157 or (ECW_m4157 and ECW_m4156).
- Adenylated molybdopterin + Tungsten binding cofactor => Copper + AMP + Tungsten bispterin cofactor in the cytosol. Tungsten bispterin cofactor synthase, encoded by ECW_m0885.
- H+ + GTP + Tungsten bispterin cofactor => Diphosphate + Tungsten bispterin cofactor mono-guanine dinucleotide in the cytosol. Tungsten bispterin guanine dinucleotide synthase (single GDP), encoded by ECW_m4157 or (ECW_m4157 and ECW_m4156).
- H+ + GTP + Tungsten bispterin cofactor mono-guanine dinucleotide => Diphosphate + Tungsten bispterin cofactor guanine dinucleotide in the cytosol. Tungsten bispterin guanine dinucleotide synthase, encoded by ECW_m4157 or (ECW_m4157 and ECW_m4156).
- Molybdate + 2 H+ + Adenylated molybdopterin => H2O + Copper + AMP + Molybdenum cofactor in the cytosol. Molybdenum cofactor synthase, encoded by ECW_m0885.
- CTP + H+ + Molybdenum cofactor => Molybdopterin cytosine dinucleotide + Diphosphate in the cytosol. Molybdopterin cytidine dinucleotide synthase, encoded by ECW_m3130.
- H+ + GTP + Molybdenum cofactor => Molybdopterin guanine dinucleotide + Diphosphate in the cytosol. Molybdopterin guanine dinucleotide synthase, encoded by ECW_m4157 or (ECW_m4157 and ECW_m4156).
- 2 H+ + Adenylated molybdopterin + Tungstate => H2O + Copper + AMP + Tungsten binding cofactor in the cytosol. Tungsten pterin cofactor synthase, encoded by ECW_m0885.
- L-Tyrosine + L-Cysteine + ATP + 1-deoxy-D-xylulose 5-phosphate => H2O + H+ + Diphosphate + L-Alanine + AMP + CO2 + 4-Methyl-5-(2-phosphoethyl)-thiazole + 4-Hydroxy-benzyl alcohol in the cytosol. Thiazole phosphate synthesis, encoded by ECW_m2756 and ECW_m4350 and ECW_m4347 and ECW_m4348 and ECW_m0492 and ECW_m4349.
- L-Cysteine + L-Glutamate + ATP => ADP + Phosphate + H+ + Gamma-L-Glutamyl-L-cysteine in the cytosol. Gamma-glutamylcysteine synthetase (EC 6.3.2.2), encoded by ECW_m2887.
- Glycine + ATP + Gamma-L-Glutamyl-L-cysteine => ADP + Reduced glutathione + Phosphate + H+ in the cytosol. Glutathione synthetase (EC 6.3.2.3), encoded by ECW_m3205.
- Reduced glutathione + Formaldehyde <=> Hydroxymethylglutathione in the cytosol. Formaldehyde glutathione ligase (spontaneous) (EC 4.4.1.22), spontaneous (no gene).
- NAD+ + Hydroxymethylglutathione <=> NADH + H+ + S-Formylglutathione in the cytosol. Formaldehyde dehydrogenase (EC 1.1.1, 1.1.1.284), encoded by ECW_m0434.
- H2O + S-Formylglutathione => Reduced glutathione + H+ + Formate in the cytosol. S-Formylglutathione hydralase (EC 3.1.2.12), encoded by ECW_m2355 or ECW_m0433.
- H+ + NADPH + Oxidized glutathione <=> NADP+ + 2 Reduced glutathione in the cytosol. Glutathione oxidoreductase (EC 1.8.1.7), encoded by ECW_m3759.

Subsystem: Cofactor and Prosthetic Group Biosynthesis